Metabolic pathways - Helicobacter pylori oki154 (part 3 of 4)
KEGG pathway hpye01100
Organism: Helicobacter pylori oki154 (Prokaryotes > Bacteria > Campylobacterota > Helicobacter)
The steps and any description are KEGG's general ones. This genome's genes are matched to them by orthology.

## C5 isoprenoid biosynthesis, non-mevalonate pathway (module M00096, partly present)
6. 2-C-Methyl-D-erythritol 2,4-cyclodiphosphate <=> 1-Hydroxy-2-methyl-2-butenyl 4-diphosphate. 2-C-Methyl-D-erythritol 2,4-cyclodiphosphate + 2 Reduced ferredoxin <=> 1-Hydroxy-2-methyl-2-butenyl 4-diphosphate + H2O + 2 Oxidized ferredoxin (R08689, EC 1.17.7.1). Catalysed by (E)-4-hydroxy-3-methylbut-2-enyl-diphosphate synthase: HPOKI154_03200. Alternatively: 1-Hydroxy-2-methyl-2-butenyl 4-diphosphate + H2O + Oxidized flavodoxin <=> 2-C-Methyl-D-erythritol 2,4-cyclodiphosphate + Reduced flavodoxin (R10859, EC 1.17.7.3). Catalysed by (E)-4-hydroxy-3-methylbut-2-enyl-diphosphate synthase: HPOKI154_03200.
7. 1-Hydroxy-2-methyl-2-butenyl 4-diphosphate <=> Isopentenyl diphosphate. 1-Hydroxy-2-methyl-2-butenyl 4-diphosphate + 2 Reduced ferredoxin + 2 H+ <=> Isopentenyl diphosphate + 2 Oxidized ferredoxin + H2O (R05884, EC 1.17.7.4). Catalysed by 4-hydroxy-3-methylbut-2-en-1-yl diphosphate reductase: HPOKI154_05235.
8. Isopentenyl diphosphate <=> Dimethylallyl diphosphate. Reaction R01123. No gene is listed for this step.

## Lysine biosynthesis, succinyl-DAP pathway, aspartate => lysine (module M00016, partly present)
1. L-Aspartate <=> 4-Phospho-L-aspartate. Reaction R00480 (HPOKI154_06185), as in step 1 of module M00018.
2. 4-Phospho-L-aspartate <=> L-Aspartate 4-semialdehyde. Reaction R02291 (HPOKI154_05960), as in step 2 of module M00018.
3. L-Aspartate 4-semialdehyde <=> (2S,4S)-4-Hydroxy-2,3,4,5-tetrahydrodipicolinate. L-Aspartate 4-semialdehyde + Pyruvate <=> (2S,4S)-4-Hydroxy-2,3,4,5-tetrahydrodipicolinate + H2O (R10147, EC 4.3.3.7). Catalysed by 4-hydroxy-tetrahydrodipicolinate synthase: HPOKI154_02280.
4. (2S,4S)-4-Hydroxy-2,3,4,5-tetrahydrodipicolinate <=> 2,3,4,5-Tetrahydrodipicolinate. Reaction R04198 or R04199. No gene is listed for this step.
5. 2,3,4,5-Tetrahydrodipicolinate <=> N-Succinyl-2-L-amino-6-oxoheptanedioate. Succinyl-CoA + 2,3,4,5-Tetrahydrodipicolinate + H2O <=> CoA + N-Succinyl-2-L-amino-6-oxoheptanedioate (R04365, EC 2.3.1.117). Catalysed by 2,3,4,5-tetrahydropyridine-2,6-dicarboxylate N-succinyltransferase: HPOKI154_03205.
6. N-Succinyl-2-L-amino-6-oxoheptanedioate <=> N-Succinyl-LL-2,6-diaminoheptanedioate. Reaction R04475. No gene is listed for this step.
7. N-Succinyl-LL-2,6-diaminoheptanedioate <=> LL-2,6-Diaminoheptanedioate. N-Succinyl-LL-2,6-diaminoheptanedioate + H2O <=> Succinate + LL-2,6-Diaminoheptanedioate (R02734, EC 3.5.1.18). Catalysed by succinyl-diaminopimelate desuccinylase: HPOKI154_01160.
8. LL-2,6-Diaminoheptanedioate <=> meso-2,6-Diaminoheptanedioate (R02735, EC 5.1.1.7). Catalysed by diaminopimelate epimerase: HPOKI154_02905.
9. meso-2,6-Diaminoheptanedioate <=> L-Lysine. meso-2,6-Diaminoheptanedioate <=> L-Lysine + CO2 (R00451, EC 4.1.1.20). Catalysed by diaminopimelate decarboxylase: HPOKI154_01575.

## De novo pyrimidine biosynthesis, glutamine (+ PRPP) => UMP (module M00051, partly present)
1. L-Glutamine <=> Carbamoyl phosphate. 2 ATP + L-Glutamine + HCO3- + H2O <=> 2 ADP + Orthophosphate + L-Glutamate + Carbamoyl phosphate (R00575, EC 6.3.5.5). Catalysed by carbamoyl-phosphate synthase large subunit: HPOKI154_04670; carbamoyl-phosphate synthase small subunit: HPOKI154_06230.
2. Carbamoyl phosphate <=> N-Carbamoyl-L-aspartate. Carbamoyl phosphate + L-Aspartate <=> Orthophosphate + N-Carbamoyl-L-aspartate (R01397, EC 2.1.3.2). Catalysed by aspartate carbamoyltransferase catalytic subunit: HPOKI154_01925.
3. N-Carbamoyl-L-aspartate <=> (S)-Dihydroorotate. (S)-Dihydroorotate + H2O <=> N-Carbamoyl-L-aspartate (R01993, EC 3.5.2.3). Catalysed by dihydroorotase: HPOKI154_01455, HPOKI154_02980.
4. (S)-Dihydroorotate <=> Orotate. (S)-Dihydroorotate + Quinone <=> Orotate + Hydroquinone (R01868, EC 1.3.5.2). Catalysed by dihydroorotate dehydrogenase: HPOKI154_02290.
5. Orotate + 5-Phospho-alpha-D-ribose 1-diphosphate <=> Orotidine 5'-phosphate. Orotidine 5'-phosphate + Diphosphate <=> Orotate + 5-Phospho-alpha-D-ribose 1-diphosphate (R01870, EC 2.4.2.10). Catalysed by orotate phosphoribosyltransferase: HPOKI154_06355.
6. Orotidine 5'-phosphate <=> UMP. Orotidine 5'-phosphate <=> UMP + CO2 (R00965, EC 4.1.1.23). Catalysed by orotidine-5'-phosphate decarboxylase: HPOKI154_08035.

## NAD biosynthesis, aspartate => quinolinate => NAD (module M00115, partly present)
1. L-Aspartate <=> Iminoaspartate. Reaction R00481 or R07410 or R07407. No gene is listed for this step.
2. Iminoaspartate <=> Quinolinate. Quinolinate + 2 H2O + Orthophosphate <=> Iminoaspartate + Glycerone phosphate (R04292, EC 2.5.1.72). Catalysed by quinolinate synthase: HPOKI154_06860.
3. Quinolinate <=> Nicotinate D-ribonucleotide. Nicotinate D-ribonucleotide + Diphosphate + CO2 <=> Quinolinate + 5-Phospho-alpha-D-ribose 1-diphosphate (R03348, EC 2.4.2.19). Catalysed by nicotinate-nucleotide pyrophosphorylase (carboxylating): HPOKI154_06855.
4. Nicotinate D-ribonucleotide <=> Deamino-NAD+. ATP + Nicotinate D-ribonucleotide <=> Diphosphate + Deamino-NAD+ (R03005, EC 2.7.7.18). Catalysed by nicotinate-nucleotide adenylyltransferase: HPOKI154_06765.
5. Deamino-NAD+ <=> NAD+. ATP + Deamino-NAD+ + Ammonia <=> AMP + Diphosphate + NAD+ (R00189, EC 6.3.1.5). Catalysed by NAD+ synthase: HPOKI154_01775.

## Pantothenate biosynthesis, valine/L-aspartate => pantothenate (module M00119, partly present)
1. L-Valine <=> 3-Methyl-2-oxobutanoic acid. L-Valine + 2-Oxoglutarate <=> 3-Methyl-2-oxobutanoic acid + L-Glutamate (R01214, EC 2.6.1.42). Catalysed by branched-chain amino acid aminotransferase: HPOKI154_07345.
2. 3-Methyl-2-oxobutanoic acid <=> 2-Dehydropantoate. 5,10-Methylenetetrahydrofolate + 3-Methyl-2-oxobutanoic acid + H2O <=> Tetrahydrofolate + 2-Dehydropantoate (R01226, EC 2.1.2.11). Catalysed by 3-methyl-2-oxobutanoate hydroxymethyltransferase: HPOKI154_02060.
3. 2-Dehydropantoate <=> (R)-Pantoate. Reaction R02472. No gene is listed for this step.
4. New starting compound: L-Aspartate <=> beta-Alanine. L-Aspartate <=> beta-Alanine + CO2 (R00489, EC 4.1.1.11). Catalysed by aspartate 1-decarboxylase: HPOKI154_07865.
5. (R)-Pantoate + beta-Alanine <=> Pantothenate. ATP + (R)-Pantoate + beta-Alanine <=> AMP + Diphosphate + Pantothenate (R02473, EC 6.3.2.1). Catalysed by pantoate--beta-alanine ligase: HPOKI154_08030.

## Tyrosine biosynthesis, chorismate => HPP => tyrosine (module M00025, partly present)
1. Chorismate <=> Prephenate (R01715, EC 5.4.99.5). Catalysed by chorismate mutase: HPOKI154_01580.
2. Prephenate <=> 3-(4-Hydroxyphenyl)pyruvate. Prephenate + NAD+ <=> 3-(4-Hydroxyphenyl)pyruvate + CO2 + NADH + H+ (R01728, EC 1.3.1.12). Catalysed by prephenate dehydrogenase: HPOKI154_06965.
3. 3-(4-Hydroxyphenyl)pyruvate <=> L-Tyrosine. L-Tyrosine + 2-Oxoglutarate <=> 3-(4-Hydroxyphenyl)pyruvate + L-Glutamate (R00734, EC 2.6.1.1). Catalysed by aspartate aminotransferase: HPOKI154_03425.

## C1-unit interconversion, prokaryotes (module M00140, partly present)
1. Tetrahydrofolate <=> 5,10-Methylenetetrahydrofolate. 5,10-Methylenetetrahydrofolate + Glycine + H2O <=> Tetrahydrofolate + L-Serine (R00945, EC 2.1.2.1). Catalysed by glycine hydroxymethyltransferase: HPOKI154_00995.
2. 5,10-Methylenetetrahydrofolate <=> 5,10-Methenyltetrahydrofolate. 5,10-Methylenetetrahydrofolate + NADP+ <=> 5,10-Methenyltetrahydrofolate + NADPH (R01220, EC 1.5.1.5). Catalysed by methylenetetrahydrofolate dehydrogenase (NADP+) / methenyltetrahydrofolate cyclohydrolase: HPOKI154_02960.
3. 5,10-Methenyltetrahydrofolate <=> 10-Formyltetrahydrofolate. 5,10-Methenyltetrahydrofolate + H2O <=> 10-Formyltetrahydrofolate + H+ (R01655, EC 3.5.4.9). Catalysed by methylenetetrahydrofolate dehydrogenase (NADP+) / methenyltetrahydrofolate cyclohydrolase: HPOKI154_02960.
4. 10-Formyltetrahydrofolate <=> Tetrahydrofolate. Reaction R00943. No gene is listed for this step.

## GDP-D-Rha4N biosynthesis, Fru-6P => GDP-D-Rha4N (module M01006, partly present)
1. D-Fructose 6-phosphate <=> D-Mannose 6-phosphate. Reaction R00772. No gene is listed for this step.
2. D-Mannose 6-phosphate <=> D-Mannose 1-phosphate (R01818, EC 5.4.2.8). Catalysed by phosphomannomutase / phosphoglucomutase: HPOKI154_06445.
3. D-Mannose 1-phosphate <=> GDP-mannose. GTP + D-Mannose 1-phosphate <=> Diphosphate + GDP-mannose (R00885, EC 2.7.7.13). Catalysed by mannose-1-phosphate guanylyltransferase: HPOKI154_07825.
4. GDP-mannose <=> GDP-4-dehydro-6-deoxy-D-mannose. Reaction R00888 (HPOKI154_07820), as in step 1 of module M01016.
5. GDP-4-dehydro-6-deoxy-D-mannose <=> GDP-4-amino-4,6-dideoxy-alpha-D-mannose. Reaction R10460. No gene is listed for this step.

## Serine biosynthesis, glycerate-3P => serine (module M00020, partly present)
1. 3-Phospho-D-glycerate <=> 3-Phosphonooxypyruvate. 3-Phospho-D-glycerate + NAD+ <=> 3-Phosphonooxypyruvate + NADH + H+ (R01513, EC 1.1.1.95). Catalysed by D-3-phosphoglycerate dehydrogenase / 2-oxoglutarate reductase: HPOKI154_05250.
2. 3-Phosphonooxypyruvate <=> O-Phospho-L-serine. Reaction R04173. No gene is listed for this step.
3. O-Phospho-L-serine <=> L-Serine. O-Phospho-L-serine + H2O <=> L-Serine + Orthophosphate (R00582, EC 3.1.3.3). Catalysed by phosphoserine phosphatase: HPOKI154_03335.

## C10-C20 isoprenoid biosynthesis, bacteria (module M00364, partly present)
1. Dimethylallyl diphosphate + Isopentenyl diphosphate <=> Geranyl diphosphate. Dimethylallyl diphosphate + Isopentenyl diphosphate <=> Diphosphate + Geranyl diphosphate (R01658, EC 2.5.1.1). Catalysed by farnesyl diphosphate synthase: HPOKI154_04720.
2. Geranyl diphosphate + Isopentenyl diphosphate <=> trans,trans-Farnesyl diphosphate. Geranyl diphosphate + Isopentenyl diphosphate <=> Diphosphate + trans,trans-Farnesyl diphosphate (R02003, EC 2.5.1.10). Catalysed by farnesyl diphosphate synthase: HPOKI154_04720.
3. trans,trans-Farnesyl diphosphate + Isopentenyl diphosphate <=> Geranylgeranyl diphosphate. Reaction R02061. No gene is listed for this step.

## Methionine degradation (module M00035, partly present)
1. L-Methionine <=> S-Adenosyl-L-methionine. Orthophosphate + Diphosphate + S-Adenosyl-L-methionine <=> ATP + L-Methionine + H2O (R00177, EC 2.5.1.6). Catalysed by S-adenosylmethionine synthetase: HPOKI154_01060.
2. S-Adenosyl-L-methionine <=> S-Adenosyl-L-homocysteine. S-Adenosyl-L-methionine + DNA cytosine <=> S-Adenosyl-L-homocysteine + 5-Methylcytosine in DNA (R04858, EC 2.1.1.37). Catalysed by DNA (cytosine-5)-methyltransferase 1: HPOKI154_05585, HPOKI154_07785.
3. S-Adenosyl-L-homocysteine <=> L-Homocysteine. Reaction R00192. No gene is listed for this step.
4. L-Serine + L-Homocysteine <=> L-Cystathionine. Reaction R01290. No gene is listed for this step.

## Polyamine biosynthesis, arginine => agmatine => putrescine => spermidine (module M00133, partly present)
1. L-Arginine <=> Agmatine. L-Arginine <=> Agmatine + CO2 (R00566, EC 4.1.1.19). Catalysed by arginine decarboxylase: HPOKI154_05105.
2. Agmatine <=> Putrescine. Reaction R01157. No gene is listed for this step.
3. New starting compound: S-Adenosyl-L-methionine <=> S-Adenosylmethioninamine. Reaction R00178. No gene is listed for this step.
4. S-Adenosylmethioninamine + Putrescine <=> Spermidine. S-Adenosylmethioninamine + Putrescine <=> 5'-Methylthioadenosine + Spermidine (R01920, EC 2.5.1.16). Catalysed by spermidine synthase: speE (HPOKI154_04255).

## Guanine ribonucleotide degradation, GMP => Urate (module M00959, partly present)
1. GMP <=> Guanosine. GMP + H2O <=> Guanosine + Orthophosphate (R01227, EC 3.1.3.5). Catalysed by 5'/3'-nucleotidase: HPOKI154_04725.
2. Guanosine <=> Guanine. Guanosine + Orthophosphate <=> Guanine + alpha-D-Ribose 1-phosphate (R02147, EC 2.4.2.1). Catalysed by purine-nucleoside phosphorylase: deoD (HPOKI154_05895).
3. Guanine <=> Xanthine. Reaction R01676. No gene is listed for this step.
4. Xanthine <=> Urate. Reaction R02103 or R02107. No gene is listed for this step.

## GDP-DDmanHep biosynthesis, sedoheptulose-7P => GDP-DDmanHep (module M01028, partly present)
1. Sedoheptulose 7-phosphate <=> D-glycero-alpha-D-manno-Heptose 7-phosphate (R09769, EC 5.3.1.28). Catalysed by D-sedoheptulose 7-phosphate isomerase: HPOKI154_04370.
2. D-glycero-alpha-D-manno-Heptose 7-phosphate <=> D-glycero-alpha-D-manno-Heptose 1,7-bisphosphate. Reaction R09770. No gene is listed for this step.
3. D-glycero-alpha-D-manno-Heptose 1,7-bisphosphate <=> D-glycero-alpha-D-manno-Heptose 1-phosphate. D-glycero-alpha-D-manno-Heptose 1,7-bisphosphate + H2O <=> D-glycero-alpha-D-manno-Heptose 1-phosphate + Orthophosphate (R09771, EC 3.1.3.83). Catalysed by D-glycero-D-manno-heptose 1,7-bisphosphate phosphatase: HPOKI154_04385.
4. D-glycero-alpha-D-manno-Heptose 1-phosphate <=> GDP-D-glycero-alpha-D-manno-heptose. Reaction R09772. No gene is listed for this step.

## Further reactions
  3-Oxohexanoyl-CoA <=> Butanoyl-CoA + Acetyl-CoA. Acetyl-CoA + Butanoyl-CoA <=> CoA + 3-Oxohexanoyl-CoA (R01177, EC 2.3.1.9). Catalysed by acetyl-CoA C-acetyltransferase: HPOKI154_03515.
  Acetoacetyl-CoA <=> Acetyl-CoA. 2 Acetyl-CoA <=> CoA + Acetoacetyl-CoA (R00238, EC 2.3.1.9). Catalysed by acetyl-CoA C-acetyltransferase: HPOKI154_03515.
  2-Hydroxymuconate <=> gamma-Oxalocrotonate (R03966, EC 5.3.2.6). Catalysed by 4-oxalocrotonate tautomerase: HPOKI154_04695.
  2-Hydroxy-5-methyl-cis,cis-muconate <=> 2-Oxo-5-methyl-cis-muconate (R05389, EC 5.3.2.6). Catalysed by 4-oxalocrotonate tautomerase: HPOKI154_04695.
  2-Oxoglutarate <=> L-Glutamate. L-Glutamate + NADP+ + H2O <=> 2-Oxoglutarate + Ammonia + NADPH + H+ (R00248, EC 1.4.1.4). Catalysed by glutamate dehydrogenase (NADP+): HPOKI154_05340.
  5'-Methylthioadenosine <=> 5-Methylthio-D-ribose. 5'-Methylthioadenosine + H2O <=> Adenine + 5-Methylthio-D-ribose (R01401, EC 3.2.2.9). Catalysed by adenosylhomocysteine/aminodeoxyfutalosine nucleosidase: HPOKI154_00525.
  5-Phosphoribosylamine <=> 5'-Phosphoribosylglycinamide. ATP + 5-Phosphoribosylamine + Glycine <=> ADP + Orthophosphate + 5'-Phosphoribosylglycinamide (R04144, EC 6.3.4.13). Catalysed by phosphoribosylamine---glycine ligase: HPOKI154_06135.
  1-(5'-Phosphoribosyl)-5-amino-4-(N-succinocarboxamide)-imidazole <=> 1-(5'-Phosphoribosyl)-5-amino-4-imidazolecarboxamide. 1-(5'-Phosphoribosyl)-5-amino-4-(N-succinocarboxamide)-imidazole <=> Fumarate + 1-(5'-Phosphoribosyl)-5-amino-4-imidazolecarboxamide (R04559, EC 4.3.2.2). Catalysed by adenylosuccinate lyase: HPOKI154_05540.
  trans-Anhydromevalonate 5-phosphate <=> Isopentenyl phosphate. trans-Anhydromevalonate 5-phosphate <=> Isopentenyl phosphate + CO2 (R12895, EC 4.1.1.126). Catalysed by flavin prenyltransferase: HPOKI154_07385.
  (S)-3-Methyl-2-oxopentanoic acid <=> L-Isoleucine. L-Isoleucine + 2-Oxoglutarate <=> (S)-3-Methyl-2-oxopentanoic acid + L-Glutamate (R02199, EC 2.6.1.42). Catalysed by branched-chain amino acid aminotransferase: HPOKI154_07345.
  Glycolate + Oxygen <=> Glyoxylate + Hydrogen peroxide (R00475, EC 1.1.3.15). Catalysed by glycolate dehydrogenase FAD-linked subunit: HPOKI154_02760.
  D-Ribulose 1-phosphate <=> Glycerone phosphate. D-Ribulose 1-phosphate <=> Glycerone phosphate + Glycolaldehyde (R12696, EC 4.1.2.17). Catalysed by L-fuculose-phosphate aldolase: HPOKI154_00645.
  4-Amino-5-hydroxymethyl-2-methylpyrimidine diphosphate + 2-(2-Carboxy-4-methylthiazol-5-yl)ethyl phosphate <=> Thiamin monophosphate. 4-Amino-5-hydroxymethyl-2-methylpyrimidine diphosphate + 2-(2-Carboxy-4-methylthiazol-5-yl)ethyl phosphate <=> Thiamin monophosphate + Diphosphate + CO2 (R10712, EC 2.5.1.3). Catalysed by thiamine-phosphate pyrophosphorylase: HPOKI154_04315.
  Demethylmenaquinol <=> Menaquinol. Demethylmenaquinol + S-Adenosyl-L-methionine <=> Menaquinol + S-Adenosyl-L-homocysteine (R09736, EC 2.1.1.163). Catalysed by demethylmenaquinone methyltransferase / 2-methoxy-6-polyprenyl-1,4-benzoquinol methylase: HPOKI154_07420.
  4-Hydroxybenzoate + all-trans-Polyprenyl diphosphate <=> 4-Hydroxy-3-polyprenylbenzoate. all-trans-Polyprenyl diphosphate + 4-Hydroxybenzoate <=> 4-Hydroxy-3-polyprenylbenzoate + Diphosphate (R05000, EC 2.5.1.39). Catalysed by 4-hydroxybenzoate polyprenyltransferase: HPOKI154_06880.
  4-Hydroxy-3-polyprenylbenzoate <=> 2-Polyprenylphenol. 2-Polyprenylphenol + CO2 <=> 4-Hydroxy-3-polyprenylbenzoate (R04985, EC 4.1.1.98). Catalysed by 4-hydroxy-3-polyprenylbenzoate decarboxylase: HPOKI154_05255; flavin prenyltransferase: HPOKI154_07385.
  2-Methoxy-6-all-trans-polyprenyl-1,4-benzoquinol <=> 5-Methoxy-2-methyl-3-(all-trans-polyprenyl)benzene-1,4-diol. S-Adenosyl-L-methionine + 2-Methoxy-6-all-trans-polyprenyl-1,4-benzoquinol <=> S-Adenosyl-L-homocysteine + 5-Methoxy-2-methyl-3-(all-trans-polyprenyl)benzene-1,4-diol (R09737, EC 2.1.1.201). Catalysed by demethylmenaquinone methyltransferase / 2-methoxy-6-polyprenyl-1,4-benzoquinol methylase: HPOKI154_07420.
  L-Cystathionine <=> L-Homocysteine. L-Cystathionine + H2O <=> L-Homocysteine + Ammonia + Pyruvate (R01286, EC 4.4.1.13). Catalysed by cysteine-S-conjugate beta-lyase: HPOKI154_00615.
  Coproporphyrin III <=> Fe-coproporphyrin III. Fe-coproporphyrin III + 2 H+ <=> Coproporphyrin III + Fe2+ (R11329, EC 4.99.1.9). Catalysed by protoporphyrin/coproporphyrin ferrochelatase: HPOKI154_05360.
  (Z)-But-2-ene-1,2,3-tricarboxylate <=> (2S,3R)-3-Hydroxybutane-1,2,3-tricarboxylate. (2S,3R)-3-Hydroxybutane-1,2,3-tricarboxylate <=> (Z)-But-2-ene-1,2,3-tricarboxylate + H2O (R04425, EC 4.2.1.99). Catalysed by aconitate hydratase 2 / 2-methylisocitrate dehydratase: HPOKI154_03965.
  L-Leucine <=> 4-Methyl-2-oxopentanoate. L-Leucine + 2-Oxoglutarate <=> 4-Methyl-2-oxopentanoate + L-Glutamate (R01090, EC 2.6.1.42). Catalysed by branched-chain amino acid aminotransferase: HPOKI154_07345.
  Oxaloacetate <=> L-Aspartate. L-Aspartate + 2-Oxoglutarate <=> Oxaloacetate + L-Glutamate (R00355, EC 2.6.1.1). Catalysed by aspartate aminotransferase: HPOKI154_03425.
  Anthraniloyl-CoA <=> 2-Methylquinolin-4-ol. Anthraniloyl-CoA + 2 Malonyl-CoA <=> 2-Methylquinolin-4-ol + 3 CO2 + 3 CoA (R12049, EC 2.3.1.-). Catalysed by acyl carrier protein: HPOKI154_02875.
  Indoleglycerol phosphate <=> Indole. Indoleglycerol phosphate <=> Indole + D-Glyceraldehyde 3-phosphate (R02340, EC 4.2.1.20). Catalysed by tryptophan synthase alpha chain: HPOKI154_06455; tryptophan synthase beta chain: HPOKI154_06460.
  O-Phospho-4-hydroxy-L-threonine <=> 2-Amino-3-oxo-4-phosphonooxybutyrate. O-Phospho-4-hydroxy-L-threonine + NAD+ <=> 2-Amino-3-oxo-4-phosphonooxybutyrate + NADH + H+ (R05681, EC 1.1.1.262). Catalysed by 4-hydroxythreonine-4-phosphate dehydrogenase: pdxA (HPOKI154_00040).
  2-Amino-3-oxo-4-phosphonooxybutyrate <=> 3-Amino-2-oxopropyl phosphate. 2-Amino-3-oxo-4-phosphonooxybutyrate <=> 3-Amino-2-oxopropyl phosphate + CO2 (R07406, EC 1.1.1.262). Catalysed by 4-hydroxythreonine-4-phosphate dehydrogenase: pdxA.
  3-Amino-2-oxopropyl phosphate <=> Pyridoxine phosphate. 3-Amino-2-oxopropyl phosphate + 1-Deoxy-D-xylulose 5-phosphate <=> Pyridoxine phosphate + Orthophosphate + 2 H2O (R05838, EC 2.6.99.2). Catalysed by pyridoxine 5-phosphate synthase: HPOKI154_00045.
  IMP <=> Inosine. IMP + H2O <=> Inosine + Orthophosphate (R01126, EC 3.1.3.5). Catalysed by 5'/3'-nucleotidase: HPOKI154_04725.
  AMP <=> Adenosine. AMP + H2O <=> Adenosine + Orthophosphate (R00183, EC 3.1.3.5). Catalysed by 5'/3'-nucleotidase: HPOKI154_04725.
  Inosine <=> Hypoxanthine. Inosine + Orthophosphate <=> Hypoxanthine + alpha-D-Ribose 1-phosphate (R01863, EC 2.4.2.1). Catalysed by purine-nucleoside phosphorylase: deoD.
  Thiamine <=> Thiamin diphosphate. ATP + Thiamine <=> AMP + Thiamin diphosphate (R00619, EC 2.7.6.2). Catalysed by thiamine pyrophosphokinase: HPOKI154_06530.
  S-Adenosyl-L-homocysteine <=> S-Ribosyl-L-homocysteine. S-Adenosyl-L-homocysteine + H2O <=> S-Ribosyl-L-homocysteine + Adenine (R00194, EC 3.2.2.9). Catalysed by adenosylhomocysteine/aminodeoxyfutalosine nucleosidase: HPOKI154_00525.
  S-Ribosyl-L-homocysteine <=> L-Homocysteine. S-Ribosyl-L-homocysteine <=> (S)-4,5-Dihydroxypentane-2,3-dione + L-Homocysteine (R01291, EC 4.4.1.21). Catalysed by S-ribosylhomocysteine lyase: HPOKI154_00610.
  7,8-Dihydroneopterin 3'-triphosphate <=> 6-Pyruvoyltetrahydropterin. 7,8-Dihydroneopterin 3'-triphosphate <=> 6-Pyruvoyltetrahydropterin + Triphosphate (R04286, EC 4.2.3.12). Catalysed by 6-pyruvoyltetrahydropterin/6-carboxytetrahydropterin synthase: HPOKI154_00385, HPOKI154_04735.
  6-Amino-6-deoxyfutalosine <=> Futalosine. 6-Amino-6-deoxyfutalosine + H2O <=> Futalosine + Ammonia (R10695, EC 3.5.4.40). Catalysed by aminodeoxyfutalosine deaminase: HPOKI154_01460.
  Ammonia <=> L-Glutamine. ATP + L-Glutamate + Ammonia <=> ADP + Orthophosphate + L-Glutamine (R00253, EC 6.3.1.2). Catalysed by glutamine synthetase: glnA (HPOKI154_02780).
  L-Arginine <=> L-Ornithine + Urea. L-Arginine + H2O <=> L-Ornithine + Urea (R00551, EC 3.5.3.1). Catalysed by arginase: HPOKI154_07710.
  8-Amino-7-(carboxyamino)nonanoate <=> Dethiobiotin. 8-Amino-7-(carboxyamino)nonanoate + ATP <=> Dethiobiotin + ADP + Orthophosphate (R12934, EC 6.3.3.3). Catalysed by dethiobiotin synthetase: HPOKI154_07890.
  UDP-N-acetyl-2-amino-2-deoxy-D-glucuronate <=> UDP-2-acetamido-2-deoxy-alpha-D-ribo-hex-3-uluronate. UDP-N-acetyl-2-amino-2-deoxy-D-glucuronate + NAD+ <=> UDP-2-acetamido-2-deoxy-alpha-D-ribo-hex-3-uluronate + NADH + H+ (R10140, EC 1.1.1.335). Catalysed by UDP-N-acetyl-2-amino-2-deoxyglucuronate dehydrogenase: HPOKI154_03450.
  Decaprenol phosphate + UDP-N-acetyl-D-glucosamine <=> GlcNAc-pyrophosphoryldecaprenol. UDP-N-acetyl-D-glucosamine + Decaprenol phosphate <=> UMP + GlcNAc-pyrophosphoryldecaprenol (R12075, EC 2.7.8.35). Catalysed by UDP-GlcNAc:undecaprenyl-phosphate/decaprenyl-phosphate GlcNAc-1-phosphate transferase: HPOKI154_00050.
  (S)-1-Pyrroline-5-carboxylate <=> L-Proline. L-Proline + NADP+ <=> (S)-1-Pyrroline-5-carboxylate + NADPH + H+ (R01251, EC 1.5.1.2). Catalysed by pyrroline-5-carboxylate reductase: HPOKI154_05775.
  UDP-alpha-D-galactose <=> UDP-glucose. UDP-glucose <=> UDP-alpha-D-galactose (R00291, EC 5.1.3.2). Catalysed by UDP-glucose 4-epimerase: HPOKI154_05440.
  1-Acyl-sn-glycerol 3-phosphate <=> Phosphatidate. Phosphatidate + CoA <=> 1-Acyl-sn-glycerol 3-phosphate + Acyl-CoA (R02241, EC 2.3.1.51). Catalysed by 1-acyl-sn-glycerol-3-phosphate acyltransferase: HPOKI154_06825.
  (S)-1-Pyrroline-5-carboxylate <=> L-Proline. L-Proline + NAD+ <=> (S)-1-Pyrroline-5-carboxylate + NADH + H+ (R01248, EC 1.5.1.2). Catalysed by pyrroline-5-carboxylate reductase: HPOKI154_05775.
  Phenylpyruvate <=> L-Phenylalanine. L-Phenylalanine + 2-Oxoglutarate <=> Phenylpyruvate + L-Glutamate (R00694, EC 2.6.1.1). Catalysed by aspartate aminotransferase: HPOKI154_03425.
  D-Glucose 1-phosphate <=> D-Glucose 6-phosphate (R08639, EC 5.4.2.2). Catalysed by phosphomannomutase / phosphoglucomutase: HPOKI154_06445.
  Ubiquinone + NADH + H+ => Ubiquinol + NAD+. Ubiquinone + NADH + H+ + 4 H+ <=> Ubiquinol + NAD+ + 4 H+ (R11945, EC 7.1.1.2). Catalysed by NADH-quinone oxidoreductase subunit A: HPOKI154_06370; NADH-quinone oxidoreductase subunit B: HPOKI154_06375; NADH-quinone oxidoreductase subunit C: HPOKI154_06380; NADH-quinone oxidoreductase subunit D: HPOKI154_06385; NADH-quinone oxidoreductase subunit E: HPOKI154_06390; NADH-quinone oxidoreductase subunit F: HPOKI154_06395; NADH-quinone oxidoreductase subunit G: HPOKI154_06400; NADH-quinone oxidoreductase subunit H: HPOKI154_06405; NADH-quinone oxidoreductase subunit I: HPOKI154_06410; NADH-quinone oxidoreductase subunit J: HPOKI154_06415; NADH-quinone oxidoreductase subunit K: HPOKI154_06420; NADH-quinone oxidoreductase subunit L: HPOKI154_06425; NADH-quinone oxidoreductase subunit M: HPOKI154_06430; NADH-quinone oxidoreductase subunit N: HPOKI154_06435.
  D-Ribose 5-phosphate <=> 5-Phospho-alpha-D-ribose 1-diphosphate. ATP + D-Ribose 5-phosphate <=> AMP + 5-Phospho-alpha-D-ribose 1-diphosphate (R01049, EC 2.7.6.1). Catalysed by ribose-phosphate pyrophosphokinase: HPOKI154_03765.
  Malonyl-[acyl-carrier protein] + Hexadecanoyl-[acp] <=> 3-Oxostearoyl-[acp]. Hexadecanoyl-[acp] + Malonyl-[acyl-carrier protein] <=> 3-Oxostearoyl-[acp] + Acyl-carrier protein + CO2 (R07762, EC 2.3.1.179). Catalysed by 3-oxoacyl-[acyl-carrier-protein] synthase II: HPOKI154_02865.
  3-Oxostearoyl-[acp] <=> (3R)-3-Hydroxyoctadecanoyl-[acyl-carrier protein]. 3-Oxostearoyl-[acp] + NADPH + H+ <=> (3R)-3-Hydroxyoctadecanoyl-[acyl-carrier protein] + NADP+ (R07763, EC 1.1.1.100). Catalysed by 3-oxoacyl-[acyl-carrier protein] reductase: HPOKI154_02880.
  (3R)-3-Hydroxyoctadecanoyl-[acyl-carrier protein] <=> (2E)-Octadecenoyl-[acp]. (3R)-3-Hydroxyoctadecanoyl-[acyl-carrier protein] <=> (2E)-Octadecenoyl-[acp] + H2O (R07764, EC 2.3.1.-, 4.2.1.-). Catalysed by 3-hydroxyacyl-[acyl-carrier-protein] dehydratase: HPOKI154_06935.
  (2E)-Octadecenoyl-[acp] <=> Octadecanoyl-[acyl-carrier protein]. (2E)-Octadecenoyl-[acp] + NADH + H+ <=> Octadecanoyl-[acyl-carrier protein] + NAD+ (R07765, EC 1.3.1.9). Catalysed by enoyl-[acyl-carrier protein] reductase I: HPOKI154_01050.
  CoA <=> Acyl-carrier protein. CoA + Apo-[acyl-carrier protein] <=> Adenosine 3',5'-bisphosphate + Acyl-carrier protein (R01625, EC 2.7.8.7). Catalysed by holo-[acyl-carrier protein] synthase: HPOKI154_04110.
  Acetoacetyl-CoA <=> Acetoacetate. Succinyl-CoA + Acetoacetate <=> Succinate + Acetoacetyl-CoA (R00410, EC 2.8.3.5). Catalysed by 3-oxoacid CoA-transferase subunit A: HPOKI154_03520; 3-oxoacid CoA-transferase subunit B: HPOKI154_03525.
  Propanoyl-CoA <=> Propanoyl phosphate. Propanoyl-CoA + Orthophosphate <=> Propanoyl phosphate + CoA (R00921, EC 2.3.1.8). Catalysed by phosphate acetyltransferase: HPOKI154_04605.
  Fumarate <=> L-Aspartate. L-Aspartate <=> Fumarate + Ammonia (R00490, EC 4.3.1.1). Catalysed by aspartate ammonia-lyase: aspA (HPOKI154_03320).
  L-Glutamate <=> L-Glutamine. L-Glutamine + H2O <=> L-Glutamate + Ammonia (R00256, EC 6.3.5.5). Catalysed by carbamoyl-phosphate synthase large subunit: HPOKI154_04670; carbamoyl-phosphate synthase small subunit: HPOKI154_06230.
  2-Oxoglutaramate <=> 2-Oxoglutarate. 2-Oxoglutaramate + H2O <=> 2-Oxoglutarate + Ammonia (R00269, EC 3.5.1.3). Catalysed by omega-amidase: HPOKI154_01670.
  L-Glutamate <=> D-Glutamate (R00260, EC 5.1.1.3). Catalysed by glutamate racemase: HPOKI154_02820.
  L-Glutamate <=> (S)-1-Pyrroline-5-carboxylate. (S)-1-Pyrroline-5-carboxylate + NAD+ + 2 H2O <=> L-Glutamate + NADH + H+ (R00707, EC 1.2.1.88). Catalysed by RHH-type transcriptional regulator, proline utilization regulon repressor / proline dehydrogenase / delta 1-pyrroline-5-carboxylate dehydrogenase: HPOKI154_00325.
  (4R)-4-Hydroxy-2-oxoglutarate <=> L-erythro-4-Hydroxyglutamate. L-erythro-4-Hydroxyglutamate + 2-Oxoglutarate <=> (4R)-4-Hydroxy-2-oxoglutarate + L-Glutamate (R05052, EC 2.6.1.1). Catalysed by aspartate aminotransferase: HPOKI154_03425.
  L-erythro-4-Hydroxyglutamate <=> L-1-Pyrroline-3-hydroxy-5-carboxylate. L-1-Pyrroline-3-hydroxy-5-carboxylate + NAD+ + 2 H2O <=> L-erythro-4-Hydroxyglutamate + NADH + H+ (R04444, EC 1.2.1.88). Catalysed by RHH-type transcriptional regulator, proline utilization regulon repressor / proline dehydrogenase / delta 1-pyrroline-5-carboxylate dehydrogenase: HPOKI154_00325.
  L-erythro-4-Hydroxyglutamate <=> L-1-Pyrroline-3-hydroxy-5-carboxylate. L-1-Pyrroline-3-hydroxy-5-carboxylate + NADP+ + 2 H2O <=> L-erythro-4-Hydroxyglutamate + NADPH + H+ (R04445, EC 1.2.1.88). Catalysed by RHH-type transcriptional regulator, proline utilization regulon repressor / proline dehydrogenase / delta 1-pyrroline-5-carboxylate dehydrogenase: HPOKI154_00325.
  L-erythro-4-Hydroxyglutamate <=> L-4-Hydroxyglutamate semialdehyde. L-erythro-4-Hydroxyglutamate + NADH + H+ <=> L-4-Hydroxyglutamate semialdehyde + NAD+ + H2O (R05051, EC 1.2.1.88). Catalysed by RHH-type transcriptional regulator, proline utilization regulon repressor / proline dehydrogenase / delta 1-pyrroline-5-carboxylate dehydrogenase: HPOKI154_00325.
  Glyoxylate <=> Glycolate. Glycolate + Acceptor <=> Glyoxylate + Reduced acceptor (R00476, EC 1.1.99.14). Catalysed by glycolate dehydrogenase FAD-linked subunit: HPOKI154_02760.
  Pyruvate <=> (R)-Lactate. (R)-Lactate + Acceptor <=> Pyruvate + Reduced acceptor (R00297, EC 1.1.99.6). Catalysed by D-lactate dehydrogenase: HPOKI154_06150.
  Pyruvate <=> L-Cysteine. L-Cysteine + H2O <=> Hydrogen sulfide + Pyruvate + Ammonia (R00782, EC 4.4.1.13). Catalysed by cysteine-S-conjugate beta-lyase: HPOKI154_00615.
  L-Cystine <=> Thiocysteine. L-Cystine + H2O <=> Pyruvate + Ammonia + Thiocysteine (R02408, EC 4.4.1.13). Catalysed by cysteine-S-conjugate beta-lyase: HPOKI154_00615.
  L-Cysteate <=> 3-Sulfopyruvate. L-Cysteate + 2-Oxoglutarate <=> 3-Sulfopyruvate + L-Glutamate (R02433, EC 2.6.1.1). Catalysed by aspartate aminotransferase: HPOKI154_03425.
  D-Alanine <=> D-Alanyl-D-alanine. ATP + 2 D-Alanine <=> ADP + Orthophosphate + D-Alanyl-D-alanine (R01150, EC 6.3.2.4). Catalysed by D-alanine-D-alanine ligase: HPOKI154_03745.
  3-Sulfinylpyruvate <=> 3-Sulfino-L-alanine. 3-Sulfino-L-alanine + 2-Oxoglutarate <=> 3-Sulfinylpyruvate + L-Glutamate (R02619, EC 2.6.1.1). Catalysed by aspartate aminotransferase: HPOKI154_03425.
  L-Cysteine + [Enzyme]-cysteine <=> [Enzyme]-S-sulfanylcysteine. [Enzyme]-cysteine + L-Cysteine <=> [Enzyme]-S-sulfanylcysteine + L-Alanine (R07460, EC 2.8.1.7). Catalysed by cysteine desulfurase: HPOKI154_01200.
  Mercaptopyruvate <=> L-Cysteine. L-Cysteine + 2-Oxoglutarate <=> Mercaptopyruvate + Glutamate (R00896, EC 2.6.1.1). Catalysed by aspartate aminotransferase: HPOKI154_03425.
  (9Z,12Z,15Z)-Octadecatrienoic acid <=> Phosphatidylcholine. Phosphatidylcholine + H2O <=> 1-Acyl-sn-glycero-3-phosphocholine + (9Z,12Z,15Z)-Octadecatrienoic acid (R07859, EC 3.1.1.4). Catalysed by phospholipase A1/A2: HPOKI154_02720.
  (9Z,12Z,15Z)-Octadecatrienoic acid <=> Phosphatidylcholine. Phosphatidylcholine + H2O <=> 2-Acyl-sn-glycero-3-phosphocholine + (9Z,12Z,15Z)-Octadecatrienoic acid (R07860, EC 3.1.1.32). Catalysed by phospholipase A1/A2: HPOKI154_02720.
  D-Phenylalanine <=> Phenylpyruvate. D-Phenylalanine + H2O + Quinone <=> Phenylpyruvate + Ammonia + Hydroquinone (R01374, EC 1.4.5.1). Catalysed by D-amino-acid dehydrogenase: HPOKI154_04790.
  2-Phenylacetamide <=> Phenylacetic acid. 2-Phenylacetamide + H2O <=> Phenylacetic acid + Ammonia (R02540, EC 3.5.1.4). Catalysed by amidase: amiE (HPOKI154_01595).
  GTP <=> Guanosine 3'-diphosphate 5'-triphosphate. ATP + GTP <=> AMP + Guanosine 3'-diphosphate 5'-triphosphate (R00429, EC 2.7.6.5). Catalysed by GTP diphosphokinase / guanosine-3',5'-bis(diphosphate) 3'-diphosphatase: HPOKI154_03945.
  Guanosine 3'-diphosphate 5'-triphosphate <=> Guanosine 3',5'-bis(diphosphate). Guanosine 3'-diphosphate 5'-triphosphate + H2O <=> Guanosine 3',5'-bis(diphosphate) + Orthophosphate (R03409, EC 3.6.1.11, 3.6.1.40). Catalysed by exopolyphosphatase / guanosine-5'-triphosphate,3'-diphosphate pyrophosphatase: HPOKI154_01515.
  Guanosine 3',5'-bis(diphosphate) <=> GDP. Guanosine 3',5'-bis(diphosphate) + H2O <=> GDP + Diphosphate (R00336, EC 3.1.7.2). Catalysed by GTP diphosphokinase / guanosine-3',5'-bis(diphosphate) 3'-diphosphatase: HPOKI154_03945.
  3',5'-Cyclic GMP <=> GMP. 3',5'-Cyclic GMP + H2O <=> GMP (R01234, EC 3.1.4.17). Catalysed by 3',5'-cyclic-nucleotide phosphodiesterase: HPOKI154_02135.
  Guanine <=> GMP. GMP + Diphosphate <=> Guanine + 5-Phospho-alpha-D-ribose 1-diphosphate (R01229, EC 2.4.2.22). Catalysed by xanthine phosphoribosyltransferase: HPOKI154_03730.
  Xanthine <=> Xanthosine 5'-phosphate. Xanthosine 5'-phosphate + Diphosphate <=> Xanthine + 5-Phospho-alpha-D-ribose 1-diphosphate (R02142, EC 2.4.2.22). Catalysed by xanthine phosphoribosyltransferase: HPOKI154_03730.
  Xanthosine 5'-phosphate <=> Xanthosine. Xanthosine 5'-phosphate + H2O <=> Xanthosine + Orthophosphate (R02719, EC 3.1.3.5). Catalysed by 5'/3'-nucleotidase: HPOKI154_04725.
  Xanthosine <=> Xanthine. Xanthosine + Orthophosphate <=> Xanthine + alpha-D-Ribose 1-phosphate (R02297, EC 2.4.2.1). Catalysed by purine-nucleoside phosphorylase: deoD.
  Deoxyguanosine <=> dGMP. dGMP + H2O <=> Deoxyguanosine + Orthophosphate (R01968, EC 3.1.3.5). Catalysed by 5'/3'-nucleotidase: HPOKI154_04725.
  Deoxyguanosine <=> Guanine. Deoxyguanosine + Orthophosphate <=> Guanine + 2-Deoxy-D-ribose 1-phosphate (R01969, EC 2.4.2.1). Catalysed by purine-nucleoside phosphorylase: deoD.
  Tetrahydrofolate <=> 10-Formyltetrahydrofolate. 10-Formyltetrahydrofolate + H2O <=> Formate + Tetrahydrofolate (R00944, EC 3.5.1.10). Catalysed by formyltetrahydrofolate deformylase: HPOKI154_07150.
  Folinic acid <=> 5,10-Methenyltetrahydrofolate. ATP + Folinic acid + H+ <=> ADP + Orthophosphate + 5,10-Methenyltetrahydrofolate (R02301, EC 6.3.3.2). Catalysed by 5-formyltetrahydrofolate cyclo-ligase: HPOKI154_03870.
